Microbial metabolism in diverse environments - Bifidobacterium fermentum
KEGG pathway bfk01120
Organism: Bifidobacterium fermentum (Prokaryotes > Bacteria > Actinomycetota > Bifidobacterium)
Derived from the reference map by orthology, which does not show that the pathway is active here.
Class: Pathway map

## Pentose phosphate pathway (Pentose phosphate cycle) (module M00004, complete in this genome)
Step 1: beta-D-Glucose 6-phosphate <=> D-Glucono-1,5-lactone 6-phosphate. beta-D-Glucose 6-phosphate + NADP+ <=> D-Glucono-1,5-lactone 6-phosphate + NADPH + H+ (R02736, EC 1.1.1.363, 1.1.1.49). Catalysed by glucose-6-phosphate 1-dehydrogenase: zwf (QN062_05475). Alternatively: beta-D-Glucose 6-phosphate + NAD+ <=> D-Glucono-1,5-lactone 6-phosphate + NADH + H+ (R10907, EC 1.1.1.363). Catalysed by glucose-6-phosphate 1-dehydrogenase: zwf.
Step 2: D-Glucono-1,5-lactone 6-phosphate <=> 6-Phospho-D-gluconate. D-Glucono-1,5-lactone 6-phosphate + H2O <=> 6-Phospho-D-gluconate (R02035, EC 3.1.1.31). Catalysed by 6-phosphogluconolactonase: pgl (QN062_05485).
Step 3: 6-Phospho-D-gluconate <=> D-Ribulose 5-phosphate. 6-Phospho-D-gluconate + NADP+ <=> D-Ribulose 5-phosphate + CO2 + NADPH + H+ (R01528, EC 1.1.1.44). Catalysed by 6-phosphogluconate dehydrogenase: gndA (QN062_05490), gnd (QN062_08620), gndA (QN062_09690). Alternatively: 6-Phospho-D-gluconate + NAD+ <=> D-Ribulose 5-phosphate + CO2 + NADH + H+ (R10221, EC 1.1.1.343). Catalysed by 6-phosphogluconate dehydrogenase: gndA, gnd.
Step 4: D-Ribulose 5-phosphate <=> D-Xylulose 5-phosphate (R01529, EC 5.1.3.1). Catalysed by ribulose-phosphate 3-epimerase: rpe (QN062_01690).
Step 5: From the product of step 3: D-Ribulose 5-phosphate <=> D-Ribose 5-phosphate. D-Ribose 5-phosphate <=> D-Ribulose 5-phosphate (R01056, EC 5.3.1.6). Catalysed by ribose 5-phosphate isomerase A: rpiA (QN062_08410).
Step 6: D-Ribose 5-phosphate + D-Xylulose 5-phosphate <=> Sedoheptulose 7-phosphate + D-Glyceraldehyde 3-phosphate. Sedoheptulose 7-phosphate + D-Glyceraldehyde 3-phosphate <=> D-Ribose 5-phosphate + D-Xylulose 5-phosphate (R01641, EC 2.2.1.1). Catalysed by transketolase: tkt (QN062_00520).
Step 7: Sedoheptulose 7-phosphate + D-Glyceraldehyde 3-phosphate <=> D-Erythrose 4-phosphate + D-Fructose 6-phosphate (R08575, EC 2.2.1.2). Catalysed by transaldolase: tal (QN062_00515).
Step 8: D-Erythrose 4-phosphate + D-Xylulose 5-phosphate <=> D-Fructose 6-phosphate + D-Glyceraldehyde 3-phosphate. D-Fructose 6-phosphate + D-Glyceraldehyde 3-phosphate <=> D-Erythrose 4-phosphate + D-Xylulose 5-phosphate (R01067, EC 2.2.1.1). Catalysed by transketolase: tkt.
Step 9: D-Fructose 6-phosphate <=> alpha-D-Glucose 6-phosphate. alpha-D-Glucose 6-phosphate <=> D-Fructose 6-phosphate (R13199, EC 5.3.1.9). Catalysed by glucose-6-phosphate isomerase: pgi (QN062_08055).
Step 10: alpha-D-Glucose 6-phosphate <=> beta-D-Glucose 6-phosphate (R02739, EC 5.3.1.9). Catalysed by glucose-6-phosphate isomerase: pgi.

## Phosphate acetyltransferase-acetate kinase pathway, acetyl-CoA => acetate (module M00579, complete in this genome)
Step 1: Acetyl-CoA <=> Acetyl phosphate. Acetyl-CoA + Orthophosphate <=> CoA + Acetyl phosphate (R00230, EC 2.3.1.8). Catalysed by phosphate acetyltransferase: pta (QN062_02470).
Step 2: Acetyl phosphate <=> Acetate. ATP + Acetate <=> ADP + Acetyl phosphate (R00315, EC 2.7.2.1). Catalysed by acetate kinase: QN062_02475.

## Reductive pentose phosphate cycle (Calvin cycle) (module M00165, partly present)
Step 1: CO2 + D-Ribulose 1,5-bisphosphate <=> 3-Phospho-D-glycerate. Reaction R00024. No gene is listed for this step.
Step 2: 3-Phospho-D-glycerate <=> 3-Phospho-D-glyceroyl phosphate. ATP + 3-Phospho-D-glycerate <=> ADP + 3-Phospho-D-glyceroyl phosphate (R01512, EC 2.7.2.3). Catalysed by phosphoglycerate kinase: QN062_00495.
Step 3: 3-Phospho-D-glyceroyl phosphate <=> D-Glyceraldehyde 3-phosphate. D-Glyceraldehyde 3-phosphate + Orthophosphate + NAD+ <=> 3-Phospho-D-glyceroyl phosphate + NADH + H+ (R01061, EC 1.2.1.12). Catalysed by glyceraldehyde 3-phosphate dehydrogenase (phosphorylating): gap (QN062_00985).
Step 4: D-Glyceraldehyde 3-phosphate <=> Glycerone phosphate (R01015, EC 5.3.1.1). Catalysed by triosephosphate isomerase (TIM): tpiA (QN062_00500).
Step 5: D-Glyceraldehyde 3-phosphate + Glycerone phosphate <=> D-Fructose 1,6-bisphosphate. D-Fructose 1,6-bisphosphate <=> Glycerone phosphate + D-Glyceraldehyde 3-phosphate (R01068, EC 4.1.2.13). Catalysed by fructose-bisphosphate aldolase, class II: fbaA (QN062_07050).
Step 6: D-Fructose 1,6-bisphosphate <=> D-Fructose 6-phosphate. Reaction R00762. No gene is listed for this step.
Step 7: D-Fructose 6-phosphate + D-Glyceraldehyde 3-phosphate <=> D-Erythrose 4-phosphate + D-Xylulose 5-phosphate. Reaction R01067 (tkt), as in step 8 of module M00004.
Step 8: D-Erythrose 4-phosphate + Glycerone phosphate <=> Sedoheptulose 1,7-bisphosphate. Sedoheptulose 1,7-bisphosphate <=> Glycerone phosphate + D-Erythrose 4-phosphate (R01829, EC 4.1.2.13). Catalysed by fructose-bisphosphate aldolase, class II: fbaA.
Step 9: From the product of step 7: D-Erythrose 4-phosphate + D-Fructose 6-phosphate <=> Sedoheptulose 7-phosphate + D-Glyceraldehyde 3-phosphate. Reaction R08575 (tal), as in step 7 of module M00004.
Step 10: From the product of step 8: Sedoheptulose 1,7-bisphosphate <=> Sedoheptulose 7-phosphate. Reaction R01845. No gene is listed for this step.
Step 11: Sedoheptulose 7-phosphate + D-Glyceraldehyde 3-phosphate <=> D-Ribose 5-phosphate + D-Xylulose 5-phosphate. Reaction R01641 (tkt), as in step 6 of module M00004.
Step 12: D-Ribose 5-phosphate <=> D-Ribulose 5-phosphate. Reaction R01056 (rpiA), as in step 5 of module M00004.
Step 13: From the product of step 11: D-Xylulose 5-phosphate <=> D-Ribulose 5-phosphate. Reaction R01529 (rpe), as in step 4 of module M00004.
Step 14: D-Ribulose 5-phosphate <=> D-Ribulose 1,5-bisphosphate. Reaction R01523. No gene is listed for this step.

## Ascorbate degradation, ascorbate => D-xylulose-5P (module M00550, partly present)
Step 1: Ascorbate <=> L-Ascorbate 6-phosphate. Protein N(pi)-phospho-L-histidine + Ascorbate <=> Protein histidine + L-Ascorbate 6-phosphate (R07671, EC 2.7.1.194). Catalysed by ascorbate PTS system EIIA or EIIAB component: QN062_06845; ascorbate PTS system EIIB component: QN062_06850; ascorbate PTS system EIIC component: QN062_06855.
Step 2: L-Ascorbate 6-phosphate <=> 3-Dehydro-L-gulonate 6-phosphate. Reaction R07677. No gene is listed for this step.
Step 3: 3-Dehydro-L-gulonate 6-phosphate <=> L-Xylulose 5-phosphate. 3-Dehydro-L-gulonate 6-phosphate + H+ <=> L-Xylulose 5-phosphate + CO2 (R07125, EC 4.1.1.85). Catalysed by 3-dehydro-L-gulonate-6-phosphate decarboxylase: QN062_08905.
Step 4: L-Xylulose 5-phosphate <=> L-Ribulose 5-phosphate. L-Ribulose 5-phosphate <=> L-Xylulose 5-phosphate (R03244, EC 5.1.3.22). Catalysed by L-ribulose-5-phosphate 3-epimerase: QN062_08910.
Step 5: L-Ribulose 5-phosphate <=> D-Xylulose 5-phosphate (R05850, EC 5.1.3.4). Catalysed by L-ribulose-5-phosphate 4-epimerase: QN062_01225, QN062_08925.

## Further reactions
* Acetyl-CoA <=> Malonyl-CoA. ATP + Acetyl-CoA + HCO3- <=> ADP + Orthophosphate + Malonyl-CoA (R00742, EC 6.4.1.2). Catalysed by acetyl-CoA/propionyl-CoA/long-chain acyl-CoA carboxylase, biotin carboxylase, biotin carboxyl carrier protein: QN062_04230.
* Propanoyl-CoA <=> (S)-Methylmalonyl-CoA. ATP + Propanoyl-CoA + HCO3- <=> ADP + Orthophosphate + (S)-Methylmalonyl-CoA (R01859, EC 6.4.1.3). Catalysed by propionyl-CoA carboxylase beta subunit: QN062_04225; acetyl-CoA/propionyl-CoA/long-chain acyl-CoA carboxylase, biotin carboxylase, biotin carboxyl carrier protein: QN062_04230.
* Acetoacetyl-CoA <=> Acetyl-CoA. 2 Acetyl-CoA <=> CoA + Acetoacetyl-CoA (R00238, EC 2.3.1.9). Catalysed by acetyl-CoA C-acetyltransferase: QN062_04770.
* Acetaldehyde <=> Acetyl-CoA. Acetaldehyde + CoA + NAD+ <=> Acetyl-CoA + NADH + H+ (R00228, EC 1.2.1.10). Catalysed by acetaldehyde dehydrogenase / alcohol dehydrogenase: adhE (QN062_03685).
* Phosphoenolpyruvate <=> Oxaloacetate. Orthophosphate + Oxaloacetate <=> H2O + Phosphoenolpyruvate + CO2 (R00345, EC 4.1.1.31). Catalysed by phosphoenolpyruvate carboxylase: QN062_06590.
* Succinate <=> Succinyl-CoA. ATP + Succinate + CoA <=> ADP + Orthophosphate + Succinyl-CoA (R00405, EC 6.2.1.5). Catalysed by succinyl-CoA synthetase alpha subunit: sucD (QN062_02555); succinyl-CoA synthetase beta subunit: sucC (QN062_02560).
* 2-Oxoglutarate <=> Isocitrate. Isocitrate + NADP+ <=> 2-Oxoglutarate + CO2 + NADPH + H+ (R00267, EC 1.1.1.42). Catalysed by isocitrate dehydrogenase: QN062_01770.
* Isocitrate <=> cis-Aconitate. Isocitrate <=> cis-Aconitate + H2O (R01900, EC 4.2.1.3). Catalysed by aconitate hydratase A / 2-methylisocitrate dehydratase: acnA (QN062_01150).
* cis-Aconitate <=> Citrate. Citrate <=> cis-Aconitate + H2O (R01325, EC 4.2.1.3). Catalysed by aconitate hydratase A / 2-methylisocitrate dehydratase: acnA.
* Oxaloacetate + Acetyl-CoA <=> Citrate. Citrate + CoA <=> Acetyl-CoA + H2O + Oxaloacetate (R00351, EC 2.3.3.1). Catalysed by citrate synthase: QN062_09395.
* Isocitrate <=> Oxalosuccinate. Isocitrate + NADP+ <=> Oxalosuccinate + NADPH + H+ (R01899, EC 1.1.1.42). Catalysed by isocitrate dehydrogenase: QN062_01770.
* Oxalosuccinate <=> 2-Oxoglutarate. Oxalosuccinate <=> 2-Oxoglutarate + CO2 (R00268, EC 1.1.1.42). Catalysed by isocitrate dehydrogenase: QN062_01770.
* 2-Oxoglutarate <=> L-Glutamate. L-Glutamate + NADP+ + H2O <=> 2-Oxoglutarate + Ammonia + NADPH + H+ (R00248, EC 1.4.1.13). Catalysed by glutamate synthase (NADPH) large chain: gltB (QN062_00340); glutamate synthase (NADPH) small chain: QN062_00345.
* 5-Aminopentanoate <=> 5-Oxopentanoate. 5-Aminopentanoate + 2-Oxoglutarate <=> 5-Oxopentanoate + L-Glutamate (R02274, EC 2.6.1.48). Catalysed by 4-aminobutyrate aminotransferase / (S)-3-amino-2-methylpropionate transaminase / 5-aminovalerate transaminase: gabT (QN062_06195).
* 5-Oxopentanoate <=> Glutarate. 5-Oxopentanoate + NAD+ + H2O <=> Glutarate + NADH + H+ (R02401, EC 1.2.1.20). Catalysed by succinate-semialdehyde dehydrogenase / glutarate-semialdehyde dehydrogenase: QN062_05705, QN062_06220.
* Glycine <=> L-Serine. 5,10-Methylenetetrahydrofolate + Glycine + H2O <=> Tetrahydrofolate + L-Serine (R00945, EC 2.1.2.1). Catalysed by glycine hydroxymethyltransferase: glyA (QN062_00565).
* D-Glycerate <=> 2-Phospho-D-glycerate. D-Glycerate + ATP <=> 2-Phospho-D-glycerate + ADP (R08572, EC 2.7.1.165). Catalysed by glycerate 2-kinase: QN062_09270.
* 2-Phospho-D-glycerate <=> Phosphoenolpyruvate. 2-Phospho-D-glycerate <=> Phosphoenolpyruvate + H2O (R00658, EC 4.2.1.11). Catalysed by enolase 1/2/3: eno (QN062_01410), eno (QN062_06940).
* Formate + Tetrahydrofolate <=> 10-Formyltetrahydrofolate. Tetrahydrofolate + Formate + ATP <=> ADP + Orthophosphate + 10-Formyltetrahydrofolate (R00943, EC 6.3.4.3). Catalysed by formate--tetrahydrofolate ligase: QN062_04940.
* 10-Formyltetrahydrofolate <=> 5,10-Methenyltetrahydrofolate. 5,10-Methenyltetrahydrofolate + H2O <=> 10-Formyltetrahydrofolate + H+ (R01655, EC 3.5.4.9). Catalysed by methylenetetrahydrofolate dehydrogenase (NADP+) / methenyltetrahydrofolate cyclohydrolase: QN062_01545.
* 5,10-Methenyltetrahydrofolate <=> 5,10-Methylenetetrahydrofolate. 5,10-Methylenetetrahydrofolate + NADP+ <=> 5,10-Methenyltetrahydrofolate + NADPH (R01220, EC 1.5.1.5). Catalysed by methylenetetrahydrofolate dehydrogenase (NADP+) / methenyltetrahydrofolate cyclohydrolase: QN062_01545.
* 5,10-Methylenetetrahydrofolate <=> 5-Methyltetrahydrofolate. 5-Methyltetrahydrofolate + NAD+ <=> 5,10-Methylenetetrahydrofolate + NADH + H+ (R07168, EC 1.5.1.54). Catalysed by methylenetetrahydrofolate reductase (NADH): metF (QN062_00380).
* L-Aspartate <=> 4-Phospho-L-aspartate. ATP + L-Aspartate <=> ADP + 4-Phospho-L-aspartate (R00480, EC 2.7.2.4). Catalysed by aspartate kinase: QN062_07685.
* 4-Phospho-L-aspartate <=> L-Aspartate 4-semialdehyde. L-Aspartate 4-semialdehyde + Orthophosphate + NADP+ <=> 4-Phospho-L-aspartate + NADPH + H+ (R02291, EC 1.2.1.11). Catalysed by aspartate-semialdehyde dehydrogenase: QN062_07695.
* 2-Dehydro-3-deoxy-D-gluconate <=> 2-Dehydro-3-deoxy-6-phospho-D-gluconate. ATP + 2-Dehydro-3-deoxy-D-gluconate <=> ADP + 2-Dehydro-3-deoxy-6-phospho-D-gluconate (R01541, EC 2.7.1.45). Catalysed by 2-dehydro-3-deoxygluconokinase: QN062_08915.
* Sulfite <=> Hydrogen sulfide. Hydrogen sulfide + 3 NADP+ + 3 H2O <=> Sulfite + 3 NADPH + 3 H+ (R00858, EC 1.8.1.2). Catalysed by sulfite reductase (NADPH) flavoprotein alpha-component: QN062_01815.
* (Z)-But-2-ene-1,2,3-tricarboxylate <=> (2S,3R)-3-Hydroxybutane-1,2,3-tricarboxylate. (2S,3R)-3-Hydroxybutane-1,2,3-tricarboxylate <=> (Z)-But-2-ene-1,2,3-tricarboxylate + H2O (R04425, EC 4.2.1.99). Catalysed by aconitate hydratase A / 2-methylisocitrate dehydratase: acnA.
* Pyruvate <=> Phosphoenolpyruvate. ATP + Pyruvate <=> ADP + Phosphoenolpyruvate (R00200, EC 2.7.1.40). Catalysed by pyruvate kinase: pyk (QN062_01570).
* Pyruvate <=> Acetyl-CoA. Pyruvate + CoA + NAD+ <=> Acetyl-CoA + CO2 + NADH + H+ (R00209, EC 1.2.1.104). Catalysed by dihydrolipoyl dehydrogenase: lpdA (QN062_02800).
* Pyruvate <=> Acetyl-CoA. Acetyl-CoA + Formate <=> CoA + Pyruvate (R00212, EC 2.3.1.54). Catalysed by formate C-acetyltransferase: QN062_01895.
* Succinate semialdehyde <=> Succinate. Succinate semialdehyde + NAD+ + H2O <=> Succinate + NADH + H+ (R00713, EC 1.2.1.16). Catalysed by succinate-semialdehyde dehydrogenase / glutarate-semialdehyde dehydrogenase: QN062_05705, QN062_06220.
* Succinate semialdehyde <=> Succinate. Succinate semialdehyde + NADP+ + H2O <=> Succinate + NADPH + H+ (R00714, EC 1.2.1.16, 1.2.1.79). Catalysed by succinate-semialdehyde dehydrogenase / glutarate-semialdehyde dehydrogenase: QN062_05705, QN062_06220.
* L-Glutamate <=> L-Glutamine. 2 L-Glutamate + NADP+ <=> L-Glutamine + 2-Oxoglutarate + NADPH + H+ (R00114, EC 1.4.1.13). Catalysed by glutamate synthase (NADPH) large chain: gltB; glutamate synthase (NADPH) small chain: QN062_00345.
* 2-Oxoglutarate <=> Succinyl-CoA. 2-Oxoglutarate + CoA + NAD+ <=> Succinyl-CoA + CO2 + NADH + H+ (R08549, EC 1.2.1.105). Catalysed by dihydrolipoyl dehydrogenase: lpdA.
* 4-Aminobutanoate <=> Succinate semialdehyde. 4-Aminobutanoate + 2-Oxoglutarate <=> Succinate semialdehyde + L-Glutamate (R01648, EC 2.6.1.19). Catalysed by 4-aminobutyrate aminotransferase / (S)-3-amino-2-methylpropionate transaminase / 5-aminovalerate transaminase: gabT.
* L-Glutamate <=> L-Glutamyl-tRNA(Glu). tRNA(Glu) + L-Glutamate + ATP <=> L-Glutamyl-tRNA(Glu) + Diphosphate + AMP (R05578, EC 6.1.1.17). Catalysed by glutamyl-tRNA synthetase: gltX (QN062_05190).
* (S)-4-Amino-5-oxopentanoate <=> 5-Aminolevulinate. 5-Aminolevulinate <=> (S)-4-Amino-5-oxopentanoate (R02272, EC 5.4.3.8). Catalysed by glutamate-1-semialdehyde 2,1-aminomutase: QN062_06255.
* 3-Phospho-D-glycerate <=> 3-Phosphonooxypyruvate. 3-Phospho-D-glycerate + NAD+ <=> 3-Phosphonooxypyruvate + NADH + H+ (R01513, EC 1.1.1.95). Catalysed by D-3-phosphoglycerate dehydrogenase / 2-oxoglutarate reductase: serA (QN062_00250).
* D-Fructose 6-phosphate <=> D-Erythrose 4-phosphate. D-Fructose 6-phosphate + Orthophosphate <=> Acetyl phosphate + D-Erythrose 4-phosphate + H2O (R00761, EC 4.1.2.22). Catalysed by xylulose-5-phosphate/fructose-6-phosphate phosphoketolase: QN062_02465.
* D-Ribose 5-phosphate <=> 5-Phospho-alpha-D-ribose 1-diphosphate. ATP + D-Ribose 5-phosphate <=> AMP + 5-Phospho-alpha-D-ribose 1-diphosphate (R01049, EC 2.7.6.1). Catalysed by ribose-phosphate pyrophosphokinase: QN062_00585.
* L-Serine <=> 5,10-Methylenetetrahydromethanopterin. L-Serine + 5,6,7,8-Tetrahydromethanopterin <=> 5,10-Methylenetetrahydromethanopterin + Glycine + H2O (R09099, EC 2.1.2.1). Catalysed by glycine hydroxymethyltransferase: glyA.
* 2-Phospho-D-glycerate <=> 3-Phospho-D-glycerate (R01518, EC 5.4.2.11). Catalysed by 2,3-bisphosphoglycerate-dependent phosphoglycerate mutase: QN062_00450, QN062_08485.
* alpha-D-Glucose 6-phosphate <=> beta-D-Fructose 6-phosphate (R02740, EC 5.3.1.9). Catalysed by glucose-6-phosphate isomerase: pgi.
* Coenzyme F420 <=> Coenzyme F420-3. ATP + Coenzyme F420 + L-Glutamate <=> ADP + Coenzyme F420-3 + Orthophosphate (R09401, EC 6.3.2.32). Catalysed by gamma-F420-2:alpha-L-glutamate ligase: QN062_02910.
* D-Gluconic acid <=> 6-Phospho-D-gluconate. ATP + D-Gluconic acid <=> ADP + 6-Phospho-D-gluconate (R01737, EC 2.7.1.12). Catalysed by gluconokinase: QN062_08630, QN062_09720.
* 2-Dehydro-3-deoxy-D-gluconate <=> (4S)-4,6-Dihydroxy-2,5-dioxohexanoate. 2-Dehydro-3-deoxy-D-gluconate + NAD+ <=> (4S)-4,6-Dihydroxy-2,5-dioxohexanoate + NADH + H+ (R01542, EC 1.1.1.127). Catalysed by 2-dehydro-3-deoxy-D-gluconate 5-dehydrogenase: QN062_03450.
* L-Aspartate 4-semialdehyde <=> (2S,4S)-4-Hydroxy-2,3,4,5-tetrahydrodipicolinate. L-Aspartate 4-semialdehyde + Pyruvate <=> (2S,4S)-4-Hydroxy-2,3,4,5-tetrahydrodipicolinate + H2O (R10147, EC 4.3.3.7). Catalysed by 4-hydroxy-tetrahydrodipicolinate synthase: dapA (QN062_03580).
* Ammonia <=> L-Glutamine. ATP + L-Glutamate + Ammonia <=> ADP + Orthophosphate + L-Glutamine (R00253, EC 6.3.1.2). Catalysed by glutamine synthetase: glnA (QN062_00185), glnA (QN062_02810).
* Acrylic acid <=> Acrylamide. Acrylic acid + Ammonia <=> Acrylamide + H2O (R05551, EC 3.5.1.4). Catalysed by amidase: QN062_06605.
* O-Succinyl-L-homoserine + Hydrogen sulfide <=> L-Homocysteine + Succinate (R01288, EC 2.5.1.48). Catalysed by cystathionine gamma-synthase: QN062_09615.
* D-Glucose 1-phosphate <=> UDP-glucose. UTP + D-Glucose 1-phosphate <=> Diphosphate + UDP-glucose (R00289, EC 2.7.7.9). Catalysed by UTP--glucose-1-phosphate uridylyltransferase: QN062_01615.
* UDP-glucose <=> UDP-glucuronate. UDP-glucose + H2O + 2 NAD+ <=> UDP-glucuronate + 2 NADH + 2 H+ (R00286, EC 1.1.1.22). Catalysed by UDPglucose 6-dehydrogenase: QN062_05355.
* O-Phospho-L-serine <=> L-Serine. O-Phospho-L-serine + H2O <=> L-Serine + Orthophosphate (R00582, EC 3.1.3.3). Catalysed by phosphoserine phosphatase: serB (QN062_03070).
* (R)-Lactate <=> Pyruvate. (R)-Lactate + NAD+ <=> Pyruvate + NADH + H+ (R00704, EC 1.1.1.28). Catalysed by D-lactate dehydrogenase (quinone): dld (QN062_03240).
* Ethanol <=> Acetaldehyde. Ethanol + NAD+ <=> Acetaldehyde + NADH + H+ (R00754, EC 1.1.1.1). Catalysed by acetaldehyde dehydrogenase / alcohol dehydrogenase: adhE.
* D-Fructose 1-phosphate <=> Glycerone phosphate. D-Fructose 1-phosphate <=> Glycerone phosphate + D-Glyceraldehyde (R02568, EC 4.1.2.13). Catalysed by fructose-bisphosphate aldolase, class II: fbaA.
* alpha-D-Glucose <=> beta-D-Glucose (R01602, EC 5.1.3.3). Catalysed by aldose 1-epimerase: QN062_00940.
* beta-D-Glucose <=> beta-D-Glucose 6-phosphate. ATP + beta-D-Glucose <=> ADP + beta-D-Glucose 6-phosphate (R01600, EC 2.7.1.2). Catalysed by glucokinase: QN062_00780, QN062_05050, QN062_09505.
* beta-D-Glucose <=> beta-D-Glucose 6-phosphate. Polyphosphate + beta-D-Glucose <=> Polyphosphate + beta-D-Glucose 6-phosphate (R02187, EC 2.7.1.63). Catalysed by polyphosphate glucokinase: QN062_02870.
* alpha-D-Glucose <=> alpha-D-Glucose 6-phosphate. ATP + alpha-D-Glucose <=> ADP + alpha-D-Glucose 6-phosphate (R01786, EC 2.7.1.2). Catalysed by glucokinase: QN062_00780, QN062_05050, QN062_09505.
* alpha-D-Glucose <=> alpha-D-Glucose 6-phosphate. Polyphosphate + alpha-D-Glucose <=> Polyphosphate + alpha-D-Glucose 6-phosphate (R02189, EC 2.7.1.63). Catalysed by polyphosphate glucokinase: QN062_02870.
* D-Glucose 1-phosphate <=> alpha-D-Glucose 6-phosphate (R00959, EC 5.4.2.2). Catalysed by phosphoglucomutase: pgm (QN062_08420).
* Butanal <=> Butanoyl-CoA. Butanal + CoA + NAD+ <=> Butanoyl-CoA + NADH + H+ (R01172, EC 1.2.1.10). Catalysed by acetaldehyde dehydrogenase / alcohol dehydrogenase: adhE.
* Benzoyl phosphate <=> Benzoate. Benzoyl phosphate + H2O <=> Benzoate + Orthophosphate (R01421, EC 3.6.1.7). Catalysed by acylphosphatase: QN062_04915.
* L-Homoserine <=> O-Phospho-L-homoserine. ATP + L-Homoserine <=> ADP + O-Phospho-L-homoserine (R01771, EC 2.7.1.39). Catalysed by homoserine kinase: thrB (QN062_04335).
* O-Phospho-L-homoserine <=> L-Threonine. O-Phospho-L-homoserine + H2O <=> L-Threonine + Orthophosphate (R01466, EC 4.2.3.1). Catalysed by threonine synthase: thrC (QN062_00560).
* L-Homoserine <=> L-Aspartate 4-semialdehyde. L-Homoserine + NAD+ <=> L-Aspartate 4-semialdehyde + NADH + H+ (R01773, EC 1.1.1.3). Catalysed by homoserine dehydrogenase: QN062_04340.
* L-Homoserine <=> L-Aspartate 4-semialdehyde. L-Homoserine + NADP+ <=> L-Aspartate 4-semialdehyde + NADPH + H+ (R01775, EC 1.1.1.3). Catalysed by homoserine dehydrogenase: QN062_04340.
* L-Homoserine <=> O-Succinyl-L-homoserine. Succinyl-CoA + L-Homoserine <=> CoA + O-Succinyl-L-homoserine (R01777, EC 2.3.1.46). Catalysed by homoserine O-succinyltransferase/O-acetyltransferase: metA (QN062_04450).
* (S)-Lactate <=> Pyruvate. (S)-Lactate + NAD+ <=> Pyruvate + NADH + H+ (R00703, EC 1.1.1.27). Catalysed by L-lactate dehydrogenase: QN062_00050, QN062_00225.
* N-Succinyl-LL-2,6-diaminoheptanedioate <=> LL-2,6-Diaminoheptanedioate. N-Succinyl-LL-2,6-diaminoheptanedioate + H2O <=> Succinate + LL-2,6-Diaminoheptanedioate (R02734, EC 3.5.1.18). Catalysed by succinyl-diaminopimelate desuccinylase: QN062_00745, dapE (QN062_04320).
* LL-2,6-Diaminoheptanedioate <=> meso-2,6-Diaminoheptanedioate (R02735, EC 5.1.1.7). Catalysed by diaminopimelate epimerase: dapF (QN062_03330).
* meso-2,6-Diaminoheptanedioate <=> L-Lysine. meso-2,6-Diaminoheptanedioate <=> L-Lysine + CO2 (R00451, EC 4.1.1.20). Catalysed by diaminopimelate decarboxylase: QN062_04345.
* D-Fructose <=> D-Fructose 1-phosphate. Protein N(pi)-phospho-L-histidine + D-Fructose <=> Protein histidine + D-Fructose 1-phosphate (R03232, EC 2.7.1.202). Catalysed by fructose PTS system EIIA component: QN062_09025; fructose PTS system EIIB component: QN062_09030; fructose PTS system EIIBC or EIIC component: QN062_09035.
* 2-Carboxy-2,5-dihydro-5-oxofuran-2-acetate <=> 2-Oxo-2,3-dihydrofuran-5-acetate. 2-Carboxy-2,5-dihydro-5-oxofuran-2-acetate <=> 2-Oxo-2,3-dihydrofuran-5-acetate + CO2 (R03470, EC 4.1.1.44). Catalysed by 4-carboxymuconolactone decarboxylase: QN062_00775, QN062_00840, QN062_06155.
* D-Allulose 6-phosphate <=> D-Fructose 6-phosphate (R09031, EC 5.1.3.-). Catalysed by D-allulose-6-phosphate 3-epimerase: alsE (QN062_09040).
* O-Phospho-L-serine <=> 3-Phosphonooxypyruvate. O-Phospho-L-serine + 2-Oxoglutarate <=> 3-Phosphonooxypyruvate + L-Glutamate (R04173, EC 2.6.1.52). Catalysed by phosphoserine aminotransferase: serC (QN062_08510).
* 2,3,4,5-Tetrahydrodipicolinate <=> (2S,4S)-4-Hydroxy-2,3,4,5-tetrahydrodipicolinate. 2,3,4,5-Tetrahydrodipicolinate + NAD+ + H2O <=> (2S,4S)-4-Hydroxy-2,3,4,5-tetrahydrodipicolinate + NADH + H+ (R04198, EC 1.17.1.8). Catalysed by 4-hydroxy-tetrahydrodipicolinate reductase: dapB (QN062_03585).
* 2,3,4,5-Tetrahydrodipicolinate <=> (2S,4S)-4-Hydroxy-2,3,4,5-tetrahydrodipicolinate. 2,3,4,5-Tetrahydrodipicolinate + NADP+ + H2O <=> (2S,4S)-4-Hydroxy-2,3,4,5-tetrahydrodipicolinate + NADPH + H+ (R04199, EC 1.17.1.8). Catalysed by 4-hydroxy-tetrahydrodipicolinate reductase: dapB.
* 2,3,4,5-Tetrahydrodipicolinate <=> N-Succinyl-2-L-amino-6-oxoheptanedioate. Succinyl-CoA + 2,3,4,5-Tetrahydrodipicolinate + H2O <=> CoA + N-Succinyl-2-L-amino-6-oxoheptanedioate (R04365, EC 2.3.1.117). Catalysed by 2,3,4,5-tetrahydropyridine-2,6-dicarboxylate N-succinyltransferase: dapD (QN062_09400).
* N-Succinyl-LL-2,6-diaminoheptanedioate <=> N-Succinyl-2-L-amino-6-oxoheptanedioate. N-Succinyl-LL-2,6-diaminoheptanedioate + 2-Oxoglutarate <=> N-Succinyl-2-L-amino-6-oxoheptanedioate + L-Glutamate (R04475, EC 2.6.1.17). Catalysed by acetylornithine/N-succinyldiaminopimelate aminotransferase: QN062_02715.
* trans-3-Chloro-2-propene-1-ol <=> trans-3-Chloroallyl aldehyde. trans-3-Chloro-2-propene-1-ol + NAD+ <=> trans-3-Chloroallyl aldehyde + NADH + H+ (R05233, EC 1.1.1.1). Catalysed by acetaldehyde dehydrogenase / alcohol dehydrogenase: adhE.
* cis-3-Chloro-2-propene-1-ol <=> cis-3-Chloroallyl aldehyde. cis-3-Chloro-2-propene-1-ol + NAD+ <=> cis-3-Chloroallyl aldehyde + NADH + H+ (R05234, EC 1.1.1.1). Catalysed by acetaldehyde dehydrogenase / alcohol dehydrogenase: adhE.
* 1-Hydroxymethylnaphthalene <=> 1-Naphthaldehyde. 1-Hydroxymethylnaphthalene + NAD+ <=> 1-Naphthaldehyde + NADH + H+ (R06917, EC 1.1.1.1). Catalysed by acetaldehyde dehydrogenase / alcohol dehydrogenase: adhE.
* (2-Naphthyl)methanol <=> 2-Naphthaldehyde. (2-Naphthyl)methanol + NAD+ <=> 2-Naphthaldehyde + NADH + H+ (R06927, EC 1.1.1.1). Catalysed by acetaldehyde dehydrogenase / alcohol dehydrogenase: adhE.
* 2-Phenylacetamide <=> Phenylacetic acid. 2-Phenylacetamide + H2O <=> Phenylacetic acid + Ammonia (R02540, EC 3.5.1.4). Catalysed by amidase: QN062_06605.
* Benzamide <=> Benzoate. Benzamide + H2O <=> Benzoate + Ammonia (R05590, EC 3.5.1.4). Catalysed by amidase: QN062_06605.
* Methanesulfonic acid <=> Sulfite. Methanesulfonic acid + Reduced FMN + Oxygen <=> FMN + Sulfite + H2O + Formaldehyde (R10206, EC 1.14.14.34, 1.14.14.5). Catalysed by FMN reductase: QN062_05445.

## Other genes on the map
* QN062_06185: RbsD/FucU family protein [K02431; EC 5.1.3.29]

## Modules complete in this genome
* Pentose phosphate pathway (Pentose phosphate cycle) (M00004)
* Pentose phosphate pathway, oxidative phase, glucose-6P => ribulose-5P (M00006)
* Pentose phosphate pathway, non-oxidative phase, fructose-6P => ribose-5P (M00007)
* Phosphate acetyltransferase-acetate kinase pathway, acetyl-CoA => acetate (M00579)
